One subsystem of EMBL GEMs Campylobacter hominis ATCC BAA 381, a genome-scale metabolic model of Campylobacter hominis ATCC BAA 381: 30 reactions and 11 genes.
The model file names no subsystems; reactions are grouped by the subsystem or pathway that their identifiers have in BiGG, VMH, KEGG or MetaCyc, so a group may be only a fragment of its pathway.

- 3-Oxododecanoyl-CoA + Coenzyme A => Acetyl-CoA + Decanoyl-CoA (n-C10:0CoA) in the cytosol. Acetyl-CoA C-acyltransferase (decanoyl-CoA) (r) (EC 2.3.1.9), no gene assigned.
- Acetyl-CoA + Butanoyl-CoA <=> 3-Oxohexanoyl-CoA + Coenzyme A in the cytosol. Acetyl-CoA C-acyltransferase (butanoyl-CoA) (r) (EC 2.3.1.9), no gene assigned.
- 3-Oxohexanoyl-CoA + H+ + Nicotinamide adenine dinucleotide - reduced <=> (S)-3-Hydroxyhexanoyl-CoA + Nicotinamide adenine dinucleotide in the cytosol. 3-hydroxyacyl-CoA dehydrogenase (3-oxohexanoyl-CoA) (EC 1.1.1.35), no gene assigned.
- (S)-3-Hydroxyhexanoyl-CoA <=> H2O + Trans-Hex-2-enoyl-CoA in the cytosol. 3-hydroxyacyl-CoA dehydratase (3-hydroxyhexanoyl-CoA) (EC 4.2.1.74), no gene assigned.
- Flavin adenine dinucleotide oxidized + Hexanoyl-CoA (n-C6:0CoA) <=> Flavin adenine dinucleotide reduced + Trans-Hex-2-enoyl-CoA in the cytosol. Acyl-CoA dehydrogenase (hexanoyl-CoA) (EC 1.3.99.3), encoded by WP_012109023.1.
- Acetyl-CoA + Hexanoyl-CoA (n-C6:0CoA) <=> 3-Oxooctanoyl-CoA + Coenzyme A in the cytosol. Acetyl-CoA C-acyltransferase (hexanoyl-CoA) (r) (EC 2.3.1.9), no gene assigned.
- 3-Oxooctanoyl-CoA + H+ + Nicotinamide adenine dinucleotide - reduced <=> (S)-3-Hydroxyoctanoyl-CoA + Nicotinamide adenine dinucleotide in the cytosol. 3-hydroxyacyl-CoA dehydrogenase (3-oxooctanoyl-CoA) (EC 1.1.1.35), no gene assigned.
- (S)-3-Hydroxyoctanoyl-CoA <=> H2O + Trans-Oct-2-enoyl-CoA in the cytosol. 3-hydroxyacyl-CoA dehydratase (3-hydroxyoctanoyl-CoA) (EC 4.2.1.74), no gene assigned.
- Flavin adenine dinucleotide oxidized + Octanoyl-CoA (n-C8:0CoA) <=> Flavin adenine dinucleotide reduced + Trans-Oct-2-enoyl-CoA in the cytosol. Acyl-CoA dehydrogenase (octanoyl-CoA) (EC 1.3.99.3), encoded by WP_012109023.1.
- 3-Oxooctadecanoyl-CoA + Coenzyme A <=> Acetyl-CoA + Palmitoyl-CoA (n-C16:0CoA) in the cytosol. Acetyl-CoA acyltransferase (hexadecanoyl-CoA), (r), no gene assigned.
- Acetyl-CoA + ATP + Bicarbonate => ADP + H+ + Malonyl-CoA + Phosphate in the cytosol. Acetyl-CoA carboxylase (EC 6.4.1.2), encoded by WP_012108115.1 and WP_012108412.1 and WP_012109389.1 and WP_012109390.1.
- Acyl carrier protein + Malonyl-CoA <=> Coenzyme A + Malonyl-[acyl-carrier protein] in the cytosol. Malonyl-CoA-ACP transacylase (EC 2.3.1.86), encoded by WP_012108565.1.
- Acetoacetyl-ACP + 17 H+ + 5 Malonyl-[acyl-carrier protein] + 12 Nicotinamide adenine dinucleotide phosphate - reduced => 5 Acyl carrier protein + 5 CO2 + 6 H2O + Myristoyl-ACP (n-C14:0ACP) + 12 Nicotinamide adenine dinucleotide phosphate in the cytosol. Fatty acid biosynthesis (n-C14:0), encoded by WP_012108116.1 and WP_012108118.1 and WP_012108643.1 and WP_012109207.1.
- Acyl carrier protein + Acetyl-CoA <=> Acetyl-ACP + Coenzyme A in the cytosol. Acetyl-CoA ACP transacylase (EC 2.3.1.86), encoded by WP_012109331.1.
- Acetyl-ACP + H+ + Malonyl-[acyl-carrier protein] => Acyl carrier protein + Acetoacetyl-ACP + CO2 in the cytosol. Beta-ketoacyl-ACP synthase (EC 2.3.1.86), encoded by WP_012108116.1 or WP_012109331.1.
- Acetoacetyl-ACP + 20 H+ + 6 Malonyl-[acyl-carrier protein] + 14 Nicotinamide adenine dinucleotide phosphate - reduced => 6 Acyl carrier protein + 6 CO2 + 7 H2O + 14 Nicotinamide adenine dinucleotide phosphate + Palmitoyl-ACP (n-C16:0ACP) in the cytosol. Fatty acid biosynthesis (n-C16:0), encoded by WP_012108116.1 and WP_012108118.1 and WP_012108643.1 and WP_012109207.1.
- Acetoacetyl-ACP + 22 H+ + 7 Malonyl-[acyl-carrier protein] + 15 Nicotinamide adenine dinucleotide phosphate - reduced => 7 Acyl carrier protein + 7 CO2 + 8 H2O + 15 Nicotinamide adenine dinucleotide phosphate + Cis-octadec-11-enoyl-[acyl-carrier protein] (n-C18:1) in the cytosol. Fatty acid biosynthesis (n-C18:1), encoded by WP_012108116.1 and WP_012108118.1 and WP_012108643.1 and WP_012109207.1.
- Acetyl-CoA + H+ + Malonyl-[acyl-carrier protein] => Acetoacetyl-ACP + CO2 + Coenzyme A in the cytosol. Beta-ketoacyl-ACP synthase (2) (EC 2.3.1.180), encoded by WP_012109331.1.
- H+ + Malonyl-[acyl-carrier protein] => Acetyl-ACP + CO2 in the cytosol. Malonyl-ACP decarboxylase (EC 4.1.1.87), encoded by WP_012109331.1.
- Flavin adenine dinucleotide oxidized + Palmitoyl-CoA (n-C16:0CoA) <=> Flavin adenine dinucleotide reduced + Trans-Hexadec-2-enoyl-CoA in the cytosol. Acyl-CoA dehydrogenase (hexadecanoyl-CoA) (EC 1.3.99.3), encoded by WP_012109023.1.
- Hexadecenoyl-CoA (n-C16:1CoA) <=> Trans-Hexadec-2-enoyl-CoA in the cytosol. 3-cis-2-trans-enoyl-CoA isomerase (EC 5.3.3.8), no gene assigned.
- (S)-3-Hydroxyhexadecanoyl-CoA <=> H2O + Trans-Hexadec-2-enoyl-CoA in the cytosol. 3-hydroxyacyl-CoA dehydratase (3-hydroxyhexadecanoyl-CoA) (EC 4.2.1.74), no gene assigned.
- Decanoyl-CoA (n-C10:0CoA) + Flavin adenine dinucleotide oxidized <=> Trans-Dec-2-enoyl-CoA + Flavin adenine dinucleotide reduced in the cytosol. Acyl-CoA dehydrogenase (decanoyl-CoA) (EC 1.3.99.3), encoded by WP_012109023.1.
- Butanoyl-CoA + Flavin adenine dinucleotide oxidized <=> Crotonoyl-CoA + Flavin adenine dinucleotide reduced in the cytosol. Acyl-CoA dehydrogenase (butanoyl-CoA) (EC 1.3.99.3), encoded by WP_012109023.1.
- Flavin adenine dinucleotide oxidized + Tetradecanoyl-CoA (n-C14:0CoA) <=> Flavin adenine dinucleotide reduced + Trans-Tetradec-2-enoyl-CoA in the cytosol. Acyl-CoA dehydrogenase (tetradecanoyl-CoA) (EC 1.3.99.3), encoded by WP_012109023.1.
- Flavin adenine dinucleotide oxidized + Stearoyl-CoA (n-C18:0CoA) <=> Flavin adenine dinucleotide reduced + Trans-Octadec-2-enoyl-CoA in the cytosol. Acyl-CoA dehydrogenase (octadecanoyl-CoA), encoded by WP_012109023.1.
- Octadecenoyl-CoA (n-C18:1CoA) <=> Trans-Octadec-2-enoyl-CoA in the cytosol. 3-cis-2-trans-enoyl-CoA isomerase (EC 5.3.3.8), no gene assigned.
- (S)-3-Hydroxyoctadecanoyl-CoA <=> H2O + Trans-Octadec-2-enoyl-CoA in the cytosol. 3-hydroxyacyl-CoA dehydratase (3-hydroxyoctadecanoyl-CoA) (EC 4.2.1.134), no gene assigned.
- 3-Oxohexadecanoyl-CoA + H+ + Nicotinamide adenine dinucleotide - reduced <=> (S)-3-Hydroxyhexadecanoyl-CoA + Nicotinamide adenine dinucleotide in the cytosol. 3-hydroxyacyl-CoA dehydrogenase (3-oxohexadecanoyl-CoA) (EC 1.1.1.35), no gene assigned.
- 3-Oxooctadecanoyl-CoA + H+ + Nicotinamide adenine dinucleotide - reduced <=> (S)-3-Hydroxyoctadecanoyl-CoA + Nicotinamide adenine dinucleotide in the cytosol. 3-hydroxyacyl-CoA dehydrogenase (3-oxooctadecanoyl-CoA), peroxisomal (EC 1.1.1.35), no gene assigned.

Genes: WP_012108115.1, WP_012108412.1, WP_012109389.1, WP_012109390.1, WP_012109023.1, WP_012109331.1, WP_012108116.1, WP_012108118.1, WP_012108643.1, WP_012109207.1, WP_012108565.1

Subsystem: Membrane Lipid Metabolism